4_gapfilling_aucome (AuReMe/MeneVal): L-citrulline degradation
Organism: an organism or community that the file does not name
3 reactions and 10 genes.

1. Carbamate kinase (RXN-14196)
   ATP + carbamate ⇌ carbamoyl phosphate + ADP  (cytosol)
   Genes: (c3452) or (c0444) or (c0041) or (c0635) or (c0040) or (c5349) or (c4764)

2. Ornithine carbamoyltransferase (ORNCARBAMTRANSFER-RXN)
   L-ornithine + carbamoyl phosphate ⇌ H+ + L-citrulline + phosphate  (cytosol)
   Genes: (c5353 and c5348) or (c3448) or (c5353) or (c5348)

3. cyanase (RXN0-5222)
   carbamate + 2 H+ → CO2 + ammonium  (cytosol)